Methane metabolism in an organism or community that the file does not name
Subsystem of bin35.mdl (vicru93/Community-scale-metabolic-modelling-in-AD), a genome-scale metabolic model of an organism or community that the file does not name. It holds 4 reactions and 10 genes.
The model file names no subsystems; reactions are grouped by the subsystem or pathway that their identifiers have in BiGG, VMH, KEGG or MetaCyc, so a group may be only a fragment of its pathway.

1. S-(hydroxymethyl)glutathione synthase, EC 4.4.1.22
   GSH + Formaldehyde ⇌ S-(Hydroxymethyl)glutathione  (cytosol)
   Rhea 22491, 22489; KEGG R06982; MetaNetX MNXR99239

2. ATP:D-fructose-6-phosphate 1-phosphotransferase, EC 2.7.1.11
   ATP + D-fructose-6-phosphate → ADP + H+ + D-fructose-1,6-bisphosphate  (cytosol)
   Genes: bin35.fa_assembly.RAST.CDS.409_mRNA and bin35.fa_assembly.RAST.CDS.409
   Rhea 16112; KEGG R00756; MetaNetX MNXR138694

3. D-Fructose-1,6-bisphosphate 1-phosphohydrolase, EC 3.1.3.11
   H2O + D-fructose-1,6-bisphosphate → Phosphate + D-fructose-6-phosphate  (cytosol)
   Genes: bin35.fa_assembly.RAST.CDS.1647 and bin35.fa_assembly.RAST.CDS.1646_mRNA and bin35.fa_assembly.RAST.CDS.1647_mRNA and bin35.fa_assembly.RAST.CDS.1646
   Rhea 11067, 11065; KEGG R00762; MetaNetX MNXR138346

4. D-fructose-1,6-bisphosphate D-glyceraldehyde-3-phosphate-lyase (glycerone-phosphate-forming), EC 4.1.2.13
   D-fructose-1,6-bisphosphate ⇌ Glycerone-phosphate + Glyceraldehyde3-phosphate  (cytosol)
   Genes: bin35.fa_assembly.RAST.CDS.814 and bin35.fa_assembly.RAST.CDS.1944_mRNA and bin35.fa_assembly.RAST.CDS.814_mRNA and bin35.fa_assembly.RAST.CDS.1944
   Rhea 14732; KEGG R01068; MetaNetX MNXR99459

Genes: bin35.fa_assembly.RAST.CDS.409_mRNA, bin35.fa_assembly.RAST.CDS.409, bin35.fa_assembly.RAST.CDS.1647, bin35.fa_assembly.RAST.CDS.1646_mRNA, bin35.fa_assembly.RAST.CDS.1647_mRNA, bin35.fa_assembly.RAST.CDS.1646, bin35.fa_assembly.RAST.CDS.814, bin35.fa_assembly.RAST.CDS.1944_mRNA, bin35.fa_assembly.RAST.CDS.814_mRNA, bin35.fa_assembly.RAST.CDS.1944